Biosynthesis of type II polyketide products in Shigella dysenteriae serotype 1 (strain Sd197)
Subsystem of Path2Models BMID000000141473, a genome-scale metabolic model of Shigella dysenteriae serotype 1 (strain Sd197). It holds 1 reaction and 2 genes.
The model assigns no subsystems; reactions are grouped by the KEGG pathway of their KEGG reaction, so a group may be only a fragment of its pathway. Arrows are two-way because the pipeline did not curate directions.

1. FMNH2:NAD+ oxidoreductase, EC 1.5.1.-, 1.5.1.29, 1.5.1.39, 1.5.1.41, 1.5.1.42
   2 H(+) + NADH(2-) + flavin mononucleotide <=> FMNH2 + NAD(+)  (intracellular)
   Genes: SDY_3901 or SDY_2319
   KEGG R05705